Dietary fiber binding in an organism or community that the file does not name
Subsystem of Recon2.2_FBC_gene_names_fixed (PhysiCelldFBA/dfba_sbml_models), a genome-scale metabolic model of an organism or community that the file does not name. It holds 12 reactions.
The model file names no subsystems; reactions are grouped by the subsystem or pathway that their identifiers have in BiGG, VMH, KEGG or MetaCyc, so a group may be only a fragment of its pathway.

1. binding of betaglucans with glycocholate in the intestinal lumen, reducing serum cholsterol levels.
   beta-glucans + glycocholate -> beta glucan-glycocholate complex  (extracellular space)

2. binding of betaglucans with taurocholate in the intestinal lumen, reducing serum cholsterol levels.
   beta-glucans + taurocholate -> beta glucan-taurocholic acid complex  (extracellular space)

3. binding of betaglucans with taurodeoxycholate in the intestinal lumen, reducing serum cholsterol levels.
   beta-glucans + taurodeoxycholate -> beta glucan-taurodeoxycholic acid complex  (extracellular space)

4. binding of guar gums with deoxyxholic acid in the intestinal lumen, reducing serum cholsterol levels.
   deoxycholate + gums -> guar gum-deoxyxholic acid complex  (extracellular space)

5. Binding of guar gums with glycocholate in the intestinal lumen, reducing serum cholsterol levels.
   glycocholate + gums -> guar gum-glycocholate complex  (extracellular space)

6. Binding of guar gums with taurocholate in the intestinal lumen, reducing serum cholsterol levels.
   gums + taurocholate -> guar gum-taurocholic acid complex  (extracellular space)

7. binding of pectins with deoxycholic acid in the intestinal lumen, reducing serum cholsterol levels.
   deoxycholate + proton + pectins -> pectin-deoxycholic acid complex  (extracellular space)

8. binding of pectins with glycocholate in the intestinal lumen, reducing serum cholsterol levels.
   glycocholate + proton + pectins -> pectin-glycocholate complex  (extracellular space)

9. Binding of pectins with taurocholate in the intestinal lumen, reducing serum cholsterol levels.
   proton + pectins + taurocholate -> pectin-taurocholic acid complex  (extracellular space)

10. binding of psyllium with glycocholate in the intestinal lumen, reducing serum cholsterol levels.
   glycocholate + psyllium -> psillium-glycocholic acid complex  (extracellular space)

11. binding of psyllium with taurocholate in the intestinal lumen, reducing serum cholsterol levels.
   psyllium + taurocholate -> psyllium-taurocholic acid complex  (extracellular space)

12. binding of psyllium with taurodeoxycholate in the intestinal lumen, reducing serum cholsterol levels.
   psyllium + taurodeoxycholate -> psyllium-taurodeoxycholic acid complex  (extracellular space)